One subsystem of 1313.39228 (emmamglass/PATHGENN), a genome-scale metabolic model of an organism or community that the file does not name: 13 reactions and 26 genes.
The model file names no subsystems; reactions are grouped by the subsystem or pathway that their identifiers have in BiGG, VMH, KEGG or MetaCyc, so a group may be only a fragment of its pathway.
The model names genes by KEGG entries, such as snc:HMPREF0837_10598. These are probably homologs, not this organism's own genes.

1. Protein-N(pai)-phosphohistidine:sugar N(pai)-phosphotransferase, EC 2.7.1.69
   beta-D-Mannose + Protein N-pros-phosphohistidine ⇌ D-mannose-6-phosphate + Protein histidine  (cytosol)
   Genes: snc:HMPREF0837_10598 or lzh:D1B17_12095 or ssb:SSUBM407_0391 or spn:SP_0063 or spn:SP_0282 or smb:smi_0083 or spd:SPD_0264 or spn:SP_0283 or std:SPPN_00850

2. D-mannose-6-phosphate aldose-ketose-isomerase, EC 5.3.1.8
   D-mannose-6-phosphate ⇌ 6-O-phosphonato-beta-D-fructofuranose  (cytosol)
   Genes: spd:SPD_0641

3. ATP:D-fructose 6-phosphotransferase, EC 2.7.1.1, 2.7.1.4
   ATP + D-Fructose ⇌ ADP + H+ + 6-O-phosphonato-beta-D-fructofuranose  (cytosol)
   Genes: sjj:SPJ_1616

4. D-allulose-6-phosphate 3-epimerase, EC 5.1.3.-
   Allulose 6-phosphate ⇌ 6-O-phosphonato-beta-D-fructofuranose  (cytosol)
   Genes: snt:SPT_1556

5. Protein-N(pai)-phosphohistidine:sugar N(pai)-phosphotransferase, EC 2.7.1.69
   D-Mannitol + Protein N-pros-phosphohistidine ⇌ 1-O-phosphonato-D-mannitol + Protein histidine  (cytosol)
   Genes: dat:HRM2_08670

6. Protein-N(pai)-phosphohistidine:sugar N(pai)-phosphotransferase, EC 2.7.1.69
   D-Fructose + Protein N-pros-phosphohistidine ⇌ D-fructose-1-phosphate + Protein histidine  (cytosol)
   Genes: sga:GALLO_0395 or spn:SP_1619 or snt:SPT_1324 or snt:SPT_1557 or snd:MYY_1548

7. D-Fructose 1-phosphate D-glyceraldehyde-3-phosphate-lyase, EC 4.1.2.13
   D-fructose-1-phosphate ⇌ D-Glyceraldehyde + Glycerone-phosphate  (cytosol)
   Genes: spn:SP_0605

8. L-Fuculose-1-Phosphate Lactaldehyde-Lyase, EC 4.1.2.17
   L-Fuculose1-phosphate ⇌ L-Lactaldehyde + Glycerone-phosphate  (cytosol)
   Genes: snm:SP70585_2285

9. Fructose-1-Phosphate Kinase, EC 2.7.1.56
   ATP + D-fructose-1-phosphate ⇌ ADP + H+ + D-fructose-1,6-bisphosphate  (cytosol)
   Genes: spn:SP_0876

10. ATP:L-rhamnulose 1-phosphotransferase, EC 2.7.1.5
   L-Rhamnulose + ATP ⇌ L-Rhamnulose 1-phosphate + ADP + H+  (cytosol)
   Genes: sjj:SPJ_2193 or snb:SP670_2312

11. L-Fucose Aldose-Ketose-Isomerase, EC 5.3.1.25, 5.3.1.3
   L-Fucose ⇌ L-Fuculose  (cytosol)
   Genes: spn:SP_2158

12. Mannose-1-Phosphate Guanylyltransferase, EC 2.7.7.13
   D-Mannose1-phosphate + GTP → GDP-mannose + PPi  (cytosol)
   Genes: ful:C4N20_04100

13. D-Allose-6-Phosphate Aldose-Ketose-Isomerase, EC 5.3.1.-
   D-Allose 6-phosphate ⇌ Allulose 6-phosphate  (cytosol)
   Genes: xtn:FD63_00350

Genes: snc:HMPREF0837_10598, lzh:D1B17_12095, ssb:SSUBM407_0391, spn:SP_0063, spn:SP_0282, smb:smi_0083, spd:SPD_0264, spn:SP_0283, std:SPPN_00850, dat:HRM2_08670, sga:GALLO_0395, spn:SP_1619, snt:SPT_1324, snt:SPT_1557, snd:MYY_1548, sjj:SPJ_2193, snb:SP670_2312, snm:SP70585_2285, spn:SP_2158, ful:C4N20_04100, xtn:FD63_00350, sjj:SPJ_1616, spn:SP_0605, snt:SPT_1556, spd:SPD_0641, spn:SP_0876

Subsystem: Fructose and mannose metabolism